Arginine and proline metabolism - Helicobacter pylori oki112
KEGG pathway hpyc00330
Organism: Helicobacter pylori oki112 (Prokaryotes > Bacteria > Campylobacterota > Helicobacter)
Projected from a reference pathway through KEGG orthologs, so not all of it need apply to this organism.
Class: Metabolism > Amino acid metabolism

Proline degradation, proline => glutamate (module M00970, complete in this genome):
1) L-Proline => (S)-1-Pyrroline-5-carboxylate. L-Proline + Quinone <=> (S)-1-Pyrroline-5-carboxylate + Hydroquinone (R01253, EC 1.5.5.2). Catalysed by RHH-type transcriptional regulator, proline utilization regulon repressor / proline dehydrogenase / delta 1-pyrroline-5-carboxylate dehydrogenase: HPOKI112_00535.
2) (S)-1-Pyrroline-5-carboxylate <=> L-Glutamate 5-semialdehyde. L-Glutamate 5-semialdehyde <=> (S)-1-Pyrroline-5-carboxylate + H2O (R03314). Non-enzymatic.
3) L-Glutamate 5-semialdehyde => L-Glutamate. L-Glutamate 5-semialdehyde + NADP+ + H2O <=> L-Glutamate + NADPH + H+ (R13148, EC 1.2.1.88). Catalysed by RHH-type transcriptional regulator, proline utilization regulon repressor / proline dehydrogenase / delta 1-pyrroline-5-carboxylate dehydrogenase: HPOKI112_00535.

Polyamine biosynthesis, arginine => agmatine => putrescine => spermidine (module M00133, partly present):
1) L-Arginine => Agmatine. L-Arginine <=> Agmatine + CO2 (R00566, EC 4.1.1.19). Catalysed by arginine decarboxylase: HPOKI112_05450.
2) Agmatine => Putrescine. Reaction R01157. No gene is listed for this step.
3) New starting compound: S-Adenosyl-L-methionine => S-Adenosylmethioninamine. Reaction R00178. No gene is listed for this step.
4) S-Adenosylmethioninamine + Putrescine => Spermidine. S-Adenosylmethioninamine + Putrescine <=> 5'-Methylthioadenosine + Spermidine (R01920, EC 2.5.1.16). Catalysed by spermidine synthase: speE (HPOKI112_02860).

Further reactions:
- (S)-1-Pyrroline-5-carboxylate <=> L-Proline. L-Proline + NADP+ <=> (S)-1-Pyrroline-5-carboxylate + NADPH + H+ (R01251, EC 1.5.1.2). Catalysed by pyrroline-5-carboxylate reductase: HPOKI112_06130.
- (S)-1-Pyrroline-5-carboxylate <=> L-Proline. L-Proline + NAD+ <=> (S)-1-Pyrroline-5-carboxylate + NADH + H+ (R01248, EC 1.5.1.2). Catalysed by pyrroline-5-carboxylate reductase: HPOKI112_06130.
- L-Arginine => L-Ornithine. L-Arginine + H2O <=> L-Ornithine + Urea (R00551, EC 3.5.3.1). Catalysed by arginase: HPOKI112_07820.
- 4-Guanidinobutanamide => 4-Guanidinobutanoate. 4-Guanidinobutanamide + H2O <=> 4-Guanidinobutanoate + Ammonia (R03180, EC 3.5.1.4). Catalysed by amidase: amiE (HPOKI112_01760).
- Agmatine => N-Carbamoylputrescine. Agmatine + H2O <=> N-Carbamoylputrescine + Ammonia (R01416, EC 3.5.3.12). Catalysed by agmatine deiminase: HPOKI112_00270.
- N-Carbamoylputrescine => Putrescine. N-Carbamoylputrescine + H2O <=> Putrescine + CO2 + Ammonia (R01152, EC 3.5.1.53). Catalysed by N-carbamoylputrescine amidase: HPOKI112_03255.
- Carboxyspermidine => Spermidine. Carboxyspermidine <=> Spermidine + CO2 (R09081, EC 4.1.1.96). Catalysed by carboxynorspermidine decarboxylase: HPOKI112_00125.
- L-Glutamate 5-semialdehyde => L-Glutamate. L-Glutamate 5-semialdehyde + NAD+ + H2O <=> L-Glutamate + NADH + H+ (R00245, EC 1.2.1.88). Catalysed by RHH-type transcriptional regulator, proline utilization regulon repressor / proline dehydrogenase / delta 1-pyrroline-5-carboxylate dehydrogenase: HPOKI112_00535.
- (S)-1-Pyrroline-5-carboxylate => L-Glutamate. (S)-1-Pyrroline-5-carboxylate + NAD+ + 2 H2O <=> L-Glutamate + NADH + H+ (R00707, EC 1.2.1.88). Catalysed by RHH-type transcriptional regulator, proline utilization regulon repressor / proline dehydrogenase / delta 1-pyrroline-5-carboxylate dehydrogenase: HPOKI112_00535.
- L-1-Pyrroline-3-hydroxy-5-carboxylate => Hydroxyproline. Hydroxyproline + NAD+ <=> L-1-Pyrroline-3-hydroxy-5-carboxylate + NADH + H+ (R03291, EC 1.5.1.2). Catalysed by pyrroline-5-carboxylate reductase: HPOKI112_06130.
- L-1-Pyrroline-3-hydroxy-5-carboxylate => Hydroxyproline. Hydroxyproline + NADP+ <=> L-1-Pyrroline-3-hydroxy-5-carboxylate + NADPH + H+ (R03293, EC 1.5.1.2). Catalysed by pyrroline-5-carboxylate reductase: HPOKI112_06130.
- L-4-Hydroxyglutamate semialdehyde => L-erythro-4-Hydroxyglutamate. L-erythro-4-Hydroxyglutamate + NADH + H+ <=> L-4-Hydroxyglutamate semialdehyde + NAD+ + H2O (R05051, EC 1.2.1.88). Catalysed by RHH-type transcriptional regulator, proline utilization regulon repressor / proline dehydrogenase / delta 1-pyrroline-5-carboxylate dehydrogenase: HPOKI112_00535.
- L-erythro-4-Hydroxyglutamate => (4R)-4-Hydroxy-2-oxoglutarate. L-erythro-4-Hydroxyglutamate + 2-Oxoglutarate <=> (4R)-4-Hydroxy-2-oxoglutarate + L-Glutamate (R05052, EC 2.6.1.1). Catalysed by aspartate aminotransferase: HPOKI112_03690.
- L-1-Pyrroline-3-hydroxy-5-carboxylate => L-erythro-4-Hydroxyglutamate. L-1-Pyrroline-3-hydroxy-5-carboxylate + NAD+ + 2 H2O <=> L-erythro-4-Hydroxyglutamate + NADH + H+ (R04444, EC 1.2.1.88). Catalysed by RHH-type transcriptional regulator, proline utilization regulon repressor / proline dehydrogenase / delta 1-pyrroline-5-carboxylate dehydrogenase: HPOKI112_00535.
- L-1-Pyrroline-3-hydroxy-5-carboxylate => L-erythro-4-Hydroxyglutamate. L-1-Pyrroline-3-hydroxy-5-carboxylate + NADP+ + 2 H2O <=> L-erythro-4-Hydroxyglutamate + NADPH + H+ (R04445, EC 1.2.1.88). Catalysed by RHH-type transcriptional regulator, proline utilization regulon repressor / proline dehydrogenase / delta 1-pyrroline-5-carboxylate dehydrogenase: HPOKI112_00535.
- Carboxynorspermidine => Norspermidine. Carboxynorspermidine <=> Norspermidine + CO2 (R09082, EC 4.1.1.96). Catalysed by carboxynorspermidine decarboxylase: HPOKI112_00125.

Compounds on the reference map, across all species:
Peptide; S-Adenosyl-L-methionine; Pyruvate; L-Glutamate; Glyoxylate; L-Arginine; L-Ornithine; Urea; Putrescine; L-Proline; Agmatine; Sarcosine; p-Coumaroyl-CoA; Creatine; Spermidine; 4-Aminobutanoate; Feruloyl-CoA; 5-Aminopentanoate; N-Carbamoylputrescine; L-Aspartate 4-semialdehyde; Nitric oxide; 4-Aminobutyraldehyde; Guanidinoacetate; Spermine; D-Proline; Creatinine; Homocarnosine; 1,3-Diaminopropane; 4-Guanidinobutanoate; N-Carbamoylsarcosine; 5-Amino-2-oxopentanoic acid; S-Adenosylmethioninamine; Hydroxyproline; L-Glutamate 5-semialdehyde; N-Acetyl-L-glutamate 5-semialdehyde; Nopaline; Phosphocreatine; N-Methylhydantoin; 4-Guanidinobutanal; N-Acetylputrescine; 4-Acetamidobutanoate; 4-Guanidinobutanamide; Phosphoguanidinoacetate; L-Glutamyl 5-phosphate; N2-Succinyl-L-arginine; Norspermidine; N2-Succinyl-L-ornithine; 1-Pyrroline-2-carboxylate; 5-Guanidino-2-oxopentanoate; (S)-1-Pyrroline-5-carboxylate; Octopine; L-1-Pyrroline-3-hydroxy-5-carboxylate; trans-3-Hydroxy-L-proline; N-Succinyl-L-glutamate; N-Succinyl-L-glutamate 5-semialdehyde; N(omega)-Hydroxyarginine; N4-Acetylaminobutanal; L-4-Hydroxyglutamate semialdehyde; L-Arginine phosphate; (4R)-4-Hydroxy-2-oxoglutarate; L-erythro-4-Hydroxyglutamate; Feruloylputrescine; gamma-L-Glutamylputrescine; gamma-Glutamyl-gamma-aminobutyraldehyde; 4-(L-gamma-Glutamylamino)butanoate; Carboxyspermidine; Carboxynorspermidine; p-Coumaroylputrescine; cis-3-Hydroxy-L-proline

Modules complete in this genome:
- Proline degradation, proline => glutamate (M00970)

Related pathways:
- Citrate cycle (TCA cycle); Arginine biosynthesis; Alanine, aspartate and glutamate metabolism; Glycine, serine and threonine metabolism; Cysteine and methionine metabolism; beta-Alanine metabolism; D-Amino acid metabolism; Glutathione metabolism; Glyoxylate and dicarboxylate metabolism; Butanoate metabolism; Pantothenate and CoA biosynthesis
